One subsystem of AGORA2 Helicobacter pylori GAMchJs124i, a genome-scale metabolic model of Helicobacter pylori GAMchJs124i, version 2.01: 99 reactions and 6 genes.
Reactions are grouped by the subsystem they have in other AGORA2 strains.

1. 2-methylpropionyl-ACPmalonyl-[acyl-carrier-protein] C-acyltransferase (decarboxylating), EC 2.3.1.41
   2-methylpropionyl-ACP,isobutyryl-ACP + H+ + Malonyl-[acyl-carrier protein] -> 4-methyl-3-oxo-pentanoyl-ACP + acyl carrier protein + CO2  (cytoplasm)
   Genes: HMPREF1434_RS09080 and HMPREF1434_RS04225

2. 4-methyl-3-oxo-pentanoyl-ACPNADP+ oxidoreductase, EC 1.1.1.100
   4-methyl-3-oxo-pentanoyl-ACP + H+ + NADPH <-> 4-methyl-3-hydroxy-pentanoyl-ACP + NADP+  (cytoplasm)
   Genes: HMPREF1434_RS09750 or HMPREF1434_RS04215

3. 3-methylbutanoyl-ACPmalonyl-[acyl-carrier-protein] C-acyltransferase (decarboxylating), EC 2.3.1.41
   3-methylbutanoyl-ACP,isovaleryl-ACP + H+ + Malonyl-[acyl-carrier protein] -> 5-methyl-3-oxo-hexanoyl-ACP + acyl carrier protein + CO2  (cytoplasm)
   Genes: HMPREF1434_RS09080 and HMPREF1434_RS04225

4. 5-methyl-3-oxo-hexanoyl-ACPNADP+ oxidoreductase, EC 1.1.1.100
   5-methyl-3-oxo-hexanoyl-ACP + H+ + NADPH <-> 5-methyl-3-hydroxy-hexanoyl-ACP + NADP+  (cytoplasm)
   Genes: HMPREF1434_RS09750 or HMPREF1434_RS04215

5. 5-methyl-3-hydroxy-hexanoyl-ACP hydro-lyase, EC 4.2.1.59
   5-methyl-3-hydroxy-hexanoyl-ACP -> 5-methyl-trans-hex-2-enoyl-ACP + H2O  (cytoplasm)

6. 5-methyl-trans-hex-2-enoyl-ACPNAD+ oxidoreductase (A-specific), EC 1.3.1.9
   5-methyl-trans-hex-2-enoyl-ACP + H+ + NADH -> 5-methyl-hexanoyl-ACP + NAD+  (cytoplasm)
   Genes: HMPREF1434_RS09045

7. 5-methyl-hexanoyl-ACPmalonyl-[acyl-carrier-protein] C-acyltransferase (decarboxylating), EC 2.3.1.41
   5-methyl-hexanoyl-ACP + H+ + Malonyl-[acyl-carrier protein] -> 7-methyl-3-oxo-octanoyl-ACP + acyl carrier protein + CO2  (cytoplasm)
   Genes: HMPREF1434_RS04225 and HMPREF1434_RS09080

8. 7-methyl-3-oxo-octanoyl-ACPNADP+ oxidoreductase, EC 1.1.1.100
   7-methyl-3-oxo-octanoyl-ACP + H+ + NADPH <-> 7-methyl-3-hydroxy-octanoyl-ACP + NADP+  (cytoplasm)
   Genes: HMPREF1434_RS09750 or HMPREF1434_RS04215

9. 7-methyl-3-hydroxy-octanoyl-ACP hydro-lyase, EC 4.2.1.59
   7-methyl-3-hydroxy-octanoyl-ACP -> 7-methyl-trans-oct-2-enoyl-ACP + H2O  (cytoplasm)

10. 7-methyl-trans-oct-2-enoyl-ACPNAD+ oxidoreductase (A-specific), EC 1.3.1.9
   7-methyl-trans-oct-2-enoyl-ACP + H+ + NADH -> 7-methyl-octanoyl-ACP + NAD+  (cytoplasm)
   Genes: HMPREF1434_RS09045

11. 7-methyl-octanoyl-ACPmalonyl-[acyl-carrier-protein] C-acyltransferase (decarboxylating), EC 2.3.1.41
   7-methyl-octanoyl-ACP + H+ + Malonyl-[acyl-carrier protein] -> 9-methyl-3-oxo-decanoyl-ACP + acyl carrier protein + CO2  (cytoplasm)
   Genes: HMPREF1434_RS04225 and HMPREF1434_RS09080

12. 9-methyl-3-oxo-decanoyl-ACPNADP+ oxidoreductase, EC 1.1.1.100
   9-methyl-3-oxo-decanoyl-ACP + H+ + NADPH <-> 9-methyl-3-hydroxy-decanoyl-ACP + NADP+  (cytoplasm)
   Genes: HMPREF1434_RS09750 or HMPREF1434_RS04215

13. 9-methyl-3-hydroxy-decanoyl-ACP hydro-lyase, EC 4.2.1.59
   9-methyl-3-hydroxy-decanoyl-ACP -> 9-methyl-trans-dec-2-enoyl-ACP + H2O  (cytoplasm)

14. 9-methyl-trans-dec-2-enoyl-ACPNAD+ oxidoreductase (A-specific), EC 1.3.1.9
   9-methyl-trans-dec-2-enoyl-ACP + H+ + NADH -> 9-methyl-decanoyl-ACP + NAD+  (cytoplasm)
   Genes: HMPREF1434_RS09045

15. 9-methyl-decanoyl-ACPmalonyl-[acyl-carrier-protein] C-acyltransferase (decarboxylating), EC 2.3.1.41
   9-methyl-decanoyl-ACP + H+ + Malonyl-[acyl-carrier protein] -> 11-methyl-3-oxo-dodecanoyl-ACP + acyl carrier protein + CO2  (cytoplasm)
   Genes: HMPREF1434_RS04225 and HMPREF1434_RS09080

16. 11-methyl-3-oxo-dodecanoyl-ACPNADP+ oxidoreductase, EC 1.1.1.100
   11-methyl-3-oxo-dodecanoyl-ACP + H+ + NADPH <-> 11-methyl-3-hydroxy-dodecanoyl-ACP + NADP+  (cytoplasm)
   Genes: HMPREF1434_RS09750 or HMPREF1434_RS04215

17. 11-methyl-3-hydroxy-dodecanoyl-ACP hydro-lyase, EC 4.2.1.59
   11-methyl-3-hydroxy-dodecanoyl-ACP -> 11-methyl-trans-dodec-2-enoyl-ACP + H2O  (cytoplasm)

18. 11-methyl-trans-dodec-2-enoyl-ACPNAD+ oxidoreductase (A-specific), EC 1.3.1.9
   11-methyl-trans-dodec-2-enoyl-ACP + H+ + NADH -> 11-methyl-dodecanoyl-ACP + NAD+  (cytoplasm)
   Genes: HMPREF1434_RS09045

19. 11-methyl-dodecanoyl-ACPmalonyl-[acyl-carrier-protein] C-acyltransferase (decarboxylating), EC 2.3.1.41
   11-methyl-dodecanoyl-ACP + H+ + Malonyl-[acyl-carrier protein] -> 13-methyl-3-oxo-tetra-decanoyl-ACP + acyl carrier protein + CO2  (cytoplasm)
   Genes: HMPREF1434_RS09080 and HMPREF1434_RS04225

20. 13-methyl-3-oxo-tetra-decanoyl-ACPNADP+ oxidoreductase, EC 1.1.1.100
   13-methyl-3-oxo-tetra-decanoyl-ACP + H+ + NADPH <-> 13-methyl-3-hydroxy-tetra-decanoyl-ACP + NADP+  (cytoplasm)
   Genes: HMPREF1434_RS09750 or HMPREF1434_RS04215

21. 13-methyl-3-hydroxy-tetra-decanoyl-ACP hydro-lyase, EC 4.2.1.59
   13-methyl-3-hydroxy-tetra-decanoyl-ACP -> 13-methyl-trans-tetra-dec-2-enoyl-ACP + H2O  (cytoplasm)

22. 13-methyl-trans-tetra-dec-2-enoyl-ACPNAD+ oxidoreductase (A-specific), EC 1.3.1.9
   13-methyl-trans-tetra-dec-2-enoyl-ACP + H+ + NADH -> 13-methyl-tetra-decanoyl-ACP + NAD+  (cytoplasm)
   Genes: HMPREF1434_RS09045

23. 13-methyl-tetra-decanoyl-ACPmalonyl-[acyl-carrier-protein] C-acyltransferase (decarboxylating), EC 2.3.1.41
   13-methyl-tetra-decanoyl-ACP + H+ + Malonyl-[acyl-carrier protein] -> 15-methyl-3-oxo-hexa-decanoyl-ACP + acyl carrier protein + CO2  (cytoplasm)
   Genes: HMPREF1434_RS04225 and HMPREF1434_RS09080

24. 15-methyl-3-oxo-hexa-decanoyl-ACPNADP+ oxidoreductase, EC 1.1.1.100
   15-methyl-3-oxo-hexa-decanoyl-ACP + H+ + NADPH <-> 15-methyl-3-hydroxy-hexa-decanoyl-ACP + NADP+  (cytoplasm)
   Genes: HMPREF1434_RS09750 or HMPREF1434_RS04215

25. 15-methyl-3-hydroxy-hexa-decanoyl-ACP hydro-lyase, EC 4.2.1.59
   15-methyl-3-hydroxy-hexa-decanoyl-ACP -> 15-methyl-trans-hexa-dec-2-enoyl-ACP + H2O  (cytoplasm)

26. 15-methyl-trans-hexa-dec-2-enoyl-ACPNAD+ oxidoreductase (A-specific), EC 1.3.1.9
   15-methyl-trans-hexa-dec-2-enoyl-ACP + H+ + NADH -> 15-methyl-hexa-decanoyl-ACP + NAD+  (cytoplasm)
   Genes: HMPREF1434_RS09045

27. 4-methyl-3-oxo-hexanoyl-ACPmalonyl-[acyl-carrier-protein] C-acyltransferase (decarboxylating), EC 2.3.1.41
   2-methylbutanoyl-ACP,2-methylbutyryl-ACP + H+ + Malonyl-[acyl-carrier protein] -> 4-methyl-3-oxo-hexanoyl-ACP + acyl carrier protein + CO2  (cytoplasm)
   Genes: HMPREF1434_RS04225 and HMPREF1434_RS09080

28. 4-methyl-3-oxo-hexanoyl-ACPNADP+ oxidoreductase, EC 1.1.1.100
   4-methyl-3-oxo-hexanoyl-ACP + H+ + NADPH <-> 4-methyl-3-hydroxy-hexanoyl-ACP + NADP+  (cytoplasm)
   Genes: HMPREF1434_RS09750 or HMPREF1434_RS04215

29. 4-methyl-3-hydroxy-hexanoyl-ACP hydro-lyase, EC 4.2.1.59
   4-methyl-3-hydroxy-hexanoyl-ACP -> 4-methyl-trans-hex-2-enoyl-ACP + H2O  (cytoplasm)

30. 4-methyl-trans-hex-2-enoyl-ACPNAD+ oxidoreductase (A-specific), EC 1.3.1.9
   4-methyl-trans-hex-2-enoyl-ACP + H+ + NADH -> 4-methyl-hexanoyl-ACP + NAD+  (cytoplasm)
   Genes: HMPREF1434_RS09045

31. 4-methyl-hexanoyl-ACPmalonyl-[acyl-carrier-protein] C-acyltransferase (decarboxylating), EC 2.3.1.41
   4-methyl-hexanoyl-ACP + H+ + Malonyl-[acyl-carrier protein] -> 6-methyl-3-oxo-octanoyl-ACP + acyl carrier protein + CO2  (cytoplasm)
   Genes: HMPREF1434_RS09080 and HMPREF1434_RS04225

32. 6-methyl-3-oxo-octanoyl-ACPNADP+ oxidoreductase, EC 1.1.1.100
   6-methyl-3-oxo-octanoyl-ACP + H+ + NADPH <-> 6-methyl-3-hydroxy-octanoyl-ACP + NADP+  (cytoplasm)
   Genes: HMPREF1434_RS09750 or HMPREF1434_RS04215

33. 6-methyl-3-hydroxy-octanoyl-ACP hydro-lyase, EC 4.2.1.59
   6-methyl-3-hydroxy-octanoyl-ACP -> 6-methyl-trans-oct-2-enoyl-ACP + H2O  (cytoplasm)

34. 6-methyl-trans-oct-2-enoyl-ACPNAD+ oxidoreductase (A-specific), EC 1.3.1.9
   6-methyl-trans-oct-2-enoyl-ACP + H+ + NADH -> 6-methyl-octanoyl-ACP + NAD+  (cytoplasm)
   Genes: HMPREF1434_RS09045

35. 6-methyl-octanoyl-ACPmalonyl-[acyl-carrier-protein] C-acyltransferase (decarboxylating), EC 2.3.1.41
   6-methyl-octanoyl-ACP + H+ + Malonyl-[acyl-carrier protein] -> 8-methyl-3-oxo-decanoyl-ACP + acyl carrier protein + CO2  (cytoplasm)
   Genes: HMPREF1434_RS09080 and HMPREF1434_RS04225

36. 8-methyl-3-oxo-decanoyl-ACPNADP+ oxidoreductase, EC 1.1.1.100
   8-methyl-3-oxo-decanoyl-ACP + H+ + NADPH <-> 8-methyl-3-hydroxy-decanoyl-ACP + NADP+  (cytoplasm)
   Genes: HMPREF1434_RS09750 or HMPREF1434_RS04215

37. 8-methyl-3-hydroxy-decanoyl-ACP hydro-lyase, EC 4.2.1.59
   8-methyl-3-hydroxy-decanoyl-ACP -> 8-methyl-trans-dec-2-enoyl-ACP + H2O  (cytoplasm)

38. 8-methyl-trans-dec-2-enoyl-ACPNAD+ oxidoreductase (A-specific), EC 1.3.1.9
   8-methyl-trans-dec-2-enoyl-ACP + H+ + NADH -> 8-methyl-decanoyl-ACP + NAD+  (cytoplasm)
   Genes: HMPREF1434_RS09045

39. 8-methyl-decanoyl-ACPmalonyl-[acyl-carrier-protein] C-acyltransferase (decarboxylating), EC 2.3.1.41
   8-methyl-decanoyl-ACP + H+ + Malonyl-[acyl-carrier protein] -> 10-methyl-3-oxo-dodecanoyl-ACP + acyl carrier protein + CO2  (cytoplasm)
   Genes: HMPREF1434_RS09080 and HMPREF1434_RS04225

40. 10-methyl-3-oxo-dodecanoyl-ACPNADP+ oxidoreductase, EC 1.1.1.100
   10-methyl-3-oxo-dodecanoyl-ACP + H+ + NADPH <-> 10-methyl-3-hydroxy-dodecanoyl-ACP + NADP+  (cytoplasm)
   Genes: HMPREF1434_RS04215 or HMPREF1434_RS09750

41. 10-methyl-3-hydroxy-dodecanoyl-ACP hydro-lyase, EC 4.2.1.59
   10-methyl-3-hydroxy-dodecanoyl-ACP -> 10-methyl-trans-dodec-2-enoyl-ACP + H2O  (cytoplasm)

42. 10-methyl-trans-dodec-2-enoyl-ACPNAD+ oxidoreductase (A-specific), EC 1.3.1.9
   10-methyl-trans-dodec-2-enoyl-ACP + H+ + NADH -> 10-methyl-dodecanoyl-ACP + NAD+  (cytoplasm)
   Genes: HMPREF1434_RS09045

43. 10-methyl-dodecanoyl-ACPmalonyl-[acyl-carrier-protein] C-acyltransferase (decarboxylating), EC 2.3.1.41
   10-methyl-dodecanoyl-ACP + H+ + Malonyl-[acyl-carrier protein] -> 12-methyl-3-oxo-tetra-decanoyl-ACP + acyl carrier protein + CO2  (cytoplasm)
   Genes: HMPREF1434_RS09080 and HMPREF1434_RS04225

44. 12-methyl-3-oxo-tetra-decanoyl-ACPNADP+ oxidoreductase, EC 1.1.1.100
   12-methyl-3-oxo-tetra-decanoyl-ACP + H+ + NADPH <-> 12-methyl-3-hydroxy-tetra-decanoyl-ACP + NADP+  (cytoplasm)
   Genes: HMPREF1434_RS09750 or HMPREF1434_RS04215

45. 12-methyl-3-hydroxy-tetra-decanoyl-ACP hydro-lyase, EC 4.2.1.59
   12-methyl-3-hydroxy-tetra-decanoyl-ACP -> 12-methyl-trans-tetra-dec-2-enoyl-ACP + H2O  (cytoplasm)

46. 12-methyl-trans-tetra-dec-2-enoyl-ACPNAD+ oxidoreductase (A-specific), EC 1.3.1.9
   12-methyl-trans-tetra-dec-2-enoyl-ACP + H+ + NADH -> 12-methyl-tetra-decanoyl-ACP + NAD+  (cytoplasm)
   Genes: HMPREF1434_RS09045

47. 12-methyl-tetra-decanoyl-ACPmalonyl-[acyl-carrier-protein] C-acyltransferase (decarboxylating), EC 2.3.1.41
   12-methyl-tetra-decanoyl-ACP + H+ + Malonyl-[acyl-carrier protein] -> 14-methyl-3-oxo-hexa-decanoyl-ACP + acyl carrier protein + CO2  (cytoplasm)
   Genes: HMPREF1434_RS09080 and HMPREF1434_RS04225

48. 14-methyl-3-oxo-hexa-decanoyl-ACPNADP+ oxidoreductase, EC 1.1.1.100
   14-methyl-3-oxo-hexa-decanoyl-ACP + H+ + NADPH <-> 14-methyl-3-hydroxy-hexa-decanoyl-ACP + NADP+  (cytoplasm)
   Genes: HMPREF1434_RS09750 or HMPREF1434_RS04215

49. 14-methyl-3-hydroxy-hexa-decanoyl-ACP hydro-lyase, EC 4.2.1.59
   14-methyl-3-hydroxy-hexa-decanoyl-ACP -> 14-methyl-trans-hexa-dec-2-enoyl-ACP + H2O  (cytoplasm)

50. 14-methyl-trans-hexa-dec-2-enoyl-ACPNAD+ oxidoreductase (A-specific), EC 1.3.1.9
   14-methyl-trans-hexa-dec-2-enoyl-ACP + H+ + NADH -> 14-methyl-hexa-decanoyl-ACP + NAD+  (cytoplasm)
   Genes: HMPREF1434_RS09045

51. 10-methyl-trans-undec-2-enoyl-ACPNAD+ oxidoreductase (A-specific), EC 1.3.1.9
   10-methyl-trans-undec-2-enoyl-ACP + H+ + NADH -> 10-methyl-undecanoyl-ACP + NAD+  (cytoplasm)
   Genes: HMPREF1434_RS09045

52. 10-methyl-undecanoyl-ACPmalonyl-[acyl-carrier-protein] C-acyltransferase (decarboxylating), EC 2.3.1.41
   10-methyl-undecanoyl-ACP + H+ + Malonyl-[acyl-carrier protein] -> 12-methyl-3-oxo-tridecanoyl-ACP + acyl carrier protein + CO2  (cytoplasm)
   Genes: HMPREF1434_RS09080 and HMPREF1434_RS04225

53. 12-methyl-3-oxo-tridecanoyl-ACPNADP+ oxidoreductase, EC 1.1.1.100
   12-methyl-3-oxo-tridecanoyl-ACP + H+ + NADPH <-> 12-methyl-3-hydroxy-tridecanoyl-ACP + NADP+  (cytoplasm)
   Genes: HMPREF1434_RS04215 or HMPREF1434_RS09750

54. 12-methyl-trans-tridec-2-enoyl-ACPNAD+ oxidoreductase (A-specific), EC 1.3.1.9
   12-methyl-trans-tridec-2-enoyl-ACP + H+ + NADH -> 12-methyl-tridecanoyl-ACP + NAD+  (cytoplasm)
   Genes: HMPREF1434_RS09045

55. 12-methyl-tridecanoyl-ACPmalonyl-[acyl-carrier-protein] C-acyltransferase (decarboxylating), EC 2.3.1.41
   12-methyl-tridecanoyl-ACP + H+ + Malonyl-[acyl-carrier protein] -> 14-methyl-3-oxo-pentadecanoyl-ACP + acyl carrier protein + CO2  (cytoplasm)
   Genes: HMPREF1434_RS09080 and HMPREF1434_RS04225

56. 14-methyl-3-oxo-pentadecanoyl-ACPNADP+ oxidoreductase, EC 1.1.1.100
   14-methyl-3-oxo-pentadecanoyl-ACP + H+ + NADPH <-> 14-methyl-3-hydroxy-pentadecanoyl-ACP + NADP+  (cytoplasm)
   Genes: HMPREF1434_RS09750 or HMPREF1434_RS04215

57. 14-methyl-trans-pentadec-2-enoyl-ACPNAD+ oxidoreductase (A-specific), EC 1.3.1.9
   14-methyl-trans-pentadec-2-enoyl-ACP + H+ + NADH -> 14-methyl-pentadecanoyl-ACP + NAD+  (cytoplasm)
   Genes: HMPREF1434_RS09045

58. 4-methyl-trans-pent-2-enoyl-ACPNAD+ oxidoreductase (A-specific), EC 1.3.1.9
   4-methyl-trans-pent-2-enoyl-ACP + H+ + NADH -> 4-methyl-pentanoyl-ACP + NAD+  (cytoplasm)
   Genes: HMPREF1434_RS09045

59. 4-methyl-pentanoyl-ACPmalonyl-[acyl-carrier-protein] C-acyltransferase (decarboxylating), EC 2.3.1.41
   4-methyl-pentanoyl-ACP + H+ + Malonyl-[acyl-carrier protein] -> 6-methyl-3-oxo-heptanoyl-ACP + acyl carrier protein + CO2  (cytoplasm)
   Genes: HMPREF1434_RS04225 and HMPREF1434_RS09080

60. 6-methyl-3-oxo-heptanoyl-ACPNADP+ oxidoreductase, EC 1.1.1.100
   6-methyl-3-oxo-heptanoyl-ACP + H+ + NADPH <-> 6-methyl-3-hydroxy-heptanoyl-ACP + NADP+  (cytoplasm)
   Genes: HMPREF1434_RS04215 or HMPREF1434_RS09750

61. 6-methyl-trans-hept-2-enoyl-ACPNAD+ oxidoreductase (A-specific), EC 1.3.1.9
   6-methyl-trans-hept-2-enoyl-ACP + H+ + NADH -> 6-methyl-heptanoyl-ACP + NAD+  (cytoplasm)
   Genes: HMPREF1434_RS09045

62. 6-methyl-heptanoyl-ACPmalonyl-[acyl-carrier-protein] C-acyltransferase (decarboxylating), EC 2.3.1.41
   6-methyl-heptanoyl-ACP + H+ + Malonyl-[acyl-carrier protein] -> 8-methyl-3-oxo-nonanoyl-ACP + acyl carrier protein + CO2  (cytoplasm)
   Genes: HMPREF1434_RS04225 and HMPREF1434_RS09080

63. 8-methyl-3-oxo-nonanoyl-ACPNADP+ oxidoreductase, EC 1.1.1.100
   8-methyl-3-oxo-nonanoyl-ACP + H+ + NADPH <-> 8-methyl-3-hydroxy-nonanoyl-ACP + NADP+  (cytoplasm)
   Genes: HMPREF1434_RS04215 or HMPREF1434_RS09750

64. 8-methyl-trans-non-2-enoyl-ACPNAD+ oxidoreductase (A-specific), EC 1.3.1.9
   8-methyl-trans-non-2-enoyl-ACP + H+ + NADH -> 8-methyl-nonanoyl-ACP + NAD+  (cytoplasm)
   Genes: HMPREF1434_RS09045

65. 8-methyl-nonanoyl-ACPmalonyl-[acyl-carrier-protein] C-acyltransferase (decarboxylating), EC 2.3.1.41
   8-methyl-nonanoyl-ACP + H+ + Malonyl-[acyl-carrier protein] -> 10-methyl-3-oxo-undecanoyl-ACP + acyl carrier protein + CO2  (cytoplasm)
   Genes: HMPREF1434_RS04225 and HMPREF1434_RS09080

66. 10-methyl-3-oxo-undecanoyl-ACPNADP+ oxidoreductase, EC 1.1.1.100
   10-methyl-3-oxo-undecanoyl-ACP + H+ + NADPH <-> 10-methyl-3-hydroxy-undecanoyl-ACP + NADP+  (cytoplasm)
   Genes: HMPREF1434_RS09750 or HMPREF1434_RS04215

67. beta-ketoacyl-ACP synthase, EC 2.3.1.41
   Acetyl-ACP + H+ + Malonyl-[acyl-carrier protein] -> acyl carrier protein + Acetoacetyl-ACP + CO2  (cytoplasm)
   Genes: HMPREF1434_RS09080 and HMPREF1434_RS04225

68. 3-oxoacyl-[acyl-carrier-protein] reductase (n-C4:0), EC 1.1.1.100
   Acetoacetyl-ACP + H+ + NADPH <-> (3R)-3-Hydroxyacyl-[acyl-carrier protein] + NADP+  (cytoplasm)
   Genes: HMPREF1434_RS09750 or HMPREF1434_RS04215 or WP_001976888.1

69. 3-hydroxyacyl-[acyl-carrier-protein] dehydratase (n-C4:0), EC 4.2.1.59
   (3R)-3-Hydroxyacyl-[acyl-carrier protein] -> But-2-enoyl-[acyl-carrier protein] + H2O  (cytoplasm)

70. enoyl-[acyl-carrier-protein] reductase (NADH) (n-C4:0), EC 1.3.1.9
   But-2-enoyl-[acyl-carrier protein] + H+ + NADH -> Butyryl-ACP (n-C4:0ACP) + NAD+  (cytoplasm)
   Genes: HMPREF1434_RS09045

71. 3-oxoacyl-[acyl-carrier-protein] synthase (n-C6:0), EC 2.3.1.41
   Butyryl-ACP (n-C4:0ACP) + H+ + Malonyl-[acyl-carrier protein] -> 3-Oxohexanoyl-[acyl-carrier protein] + acyl carrier protein + CO2  (cytoplasm)
   Genes: HMPREF1434_RS09080 and HMPREF1434_RS04225

72. 3-oxoacyl-[acyl-carrier-protein] reductase (n-C6:0), EC 1.1.1.100
   3-Oxohexanoyl-[acyl-carrier protein] + H+ + NADPH <-> (R)-3-Hydroxyhexanoyl-[acyl-carrier protein] + NADP+  (cytoplasm)
   Genes: HMPREF1434_RS09750 or HMPREF1434_RS04215 or WP_001976888.1

73. 3-hydroxyacyl-[acyl-carrier-protein] dehydratase (n-C6:0), EC 4.2.1.59
   (R)-3-Hydroxyhexanoyl-[acyl-carrier protein] -> H2O + trans-Hex-2-enoyl-[acyl-carrier protein]  (cytoplasm)

74. enoyl-[acyl-carrier-protein] reductase (NADH) (n-C6:0), EC 1.3.1.9
   H+ + NADH + trans-Hex-2-enoyl-[acyl-carrier protein] -> Hexanoyl-ACP (n-C6:0ACP) + NAD+  (cytoplasm)
   Genes: HMPREF1434_RS09045

75. 3-oxoacyl-[acyl-carrier-protein] synthase (n-C8:0), EC 2.3.1.41
   H+ + Hexanoyl-ACP (n-C6:0ACP) + Malonyl-[acyl-carrier protein] -> 3-Oxooctanoyl-[acyl-carrier protein] + acyl carrier protein + CO2  (cytoplasm)
   Genes: HMPREF1434_RS09080 and HMPREF1434_RS04225

76. 3-oxoacyl-[acyl-carrier-protein] reductase (n-C8:0), EC 1.1.1.100
   3-Oxooctanoyl-[acyl-carrier protein] + H+ + NADPH <-> (R)-3-Hydroxyoctanoyl-[acyl-carrier protein] + NADP+  (cytoplasm)
   Genes: HMPREF1434_RS04215 or HMPREF1434_RS09750 or WP_001976888.1

77. 3-hydroxyacyl-[acyl-carrier-protein] dehydratase (n-C8:0), EC 4.2.1.59
   (R)-3-Hydroxyoctanoyl-[acyl-carrier protein] -> H2O + trans-Oct-2-enoyl-[acyl-carrier protein]  (cytoplasm)

78. enoyl-[acyl-carrier-protein] reductase (NADH) (n-C8:0), EC 1.3.1.9
   H+ + NADH + trans-Oct-2-enoyl-[acyl-carrier protein] -> NAD+ + Octanoyl-ACP (n-C8:0ACP)  (cytoplasm)
   Genes: HMPREF1434_RS09045

79. 3-oxoacyl-[acyl-carrier-protein] synthase (n-C10:0), EC 2.3.1.41
   H+ + Malonyl-[acyl-carrier protein] + Octanoyl-ACP (n-C8:0ACP) -> 3-Oxodecanoyl-[acyl-carrier protein] + acyl carrier protein + CO2  (cytoplasm)
   Genes: HMPREF1434_RS04225 and HMPREF1434_RS09080

80. 3-oxoacyl-[acyl-carrier-protein] reductase (n-C10:0), EC 1.1.1.100
   3-Oxodecanoyl-[acyl-carrier protein] + H+ + NADPH <-> (R)-3-Hydroxydecanoyl-[acyl-carrier protein] + NADP+  (cytoplasm)
   Genes: HMPREF1434_RS04215 or HMPREF1434_RS09750 or WP_001976888.1

81. 3-hydroxyacyl-[acyl-carrier-protein] dehydratase (n-C10:0), EC 4.2.1.59
   (R)-3-Hydroxydecanoyl-[acyl-carrier protein] -> H2O + trans-Dec-2-enoyl-[acyl-carrier protein]  (cytoplasm)

82. enoyl-[acyl-carrier-protein] reductase (NADH) (n-C10:0), EC 1.3.1.9
   H+ + NADH + trans-Dec-2-enoyl-[acyl-carrier protein] -> Decanoyl-ACP (n-C10:0ACP) + NAD+  (cytoplasm)
   Genes: HMPREF1434_RS09045

83. 3-oxoacyl-[acyl-carrier-protein] synthase (n-C12:0), EC 2.3.1.41
   Decanoyl-ACP (n-C10:0ACP) + H+ + Malonyl-[acyl-carrier protein] -> 3-Oxododecanoyl-[acyl-carrier protein] + acyl carrier protein + CO2  (cytoplasm)
   Genes: HMPREF1434_RS09080 and HMPREF1434_RS04225

84. 3-oxoacyl-[acyl-carrier-protein] reductase (n-C12:0), EC 1.1.1.100
   3-Oxododecanoyl-[acyl-carrier protein] + H+ + NADPH <-> (R)-3-Hydroxydodecanoyl-[acyl-carrier protein] + NADP+  (cytoplasm)
   Genes: HMPREF1434_RS09750 or HMPREF1434_RS04215 or WP_001976888.1

85. 3-hydroxyacyl-[acyl-carrier-protein] dehydratase (n-C12:0), EC 4.2.1.59
   (R)-3-Hydroxydodecanoyl-[acyl-carrier protein] -> H2O + trans-Dodec-2-enoyl-[acyl-carrier protein]  (cytoplasm)

86. enoyl-[acyl-carrier-protein] reductase (NADH) (n-C12:0), EC 1.3.1.9
   H+ + NADH + trans-Dodec-2-enoyl-[acyl-carrier protein] -> Dodecanoyl-ACP (n-C12:0ACP) + NAD+  (cytoplasm)
   Genes: HMPREF1434_RS09045

87. 3-oxoacyl-[acyl-carrier-protein] synthase (n-C14:0), EC 2.3.1.41
   Dodecanoyl-ACP (n-C12:0ACP) + H+ + Malonyl-[acyl-carrier protein] -> 3-Oxotetradecanoyl-[acyl-carrier protein] + acyl carrier protein + CO2  (cytoplasm)
   Genes: HMPREF1434_RS04225 and HMPREF1434_RS09080

88. 3-oxoacyl-[acyl-carrier-protein] reductase (n-C14:0), EC 1.1.1.100
   3-Oxotetradecanoyl-[acyl-carrier protein] + H+ + NADPH <-> (R)-3-Hydroxytetradecanoyl-[acyl-carrier protein] + NADP+  (cytoplasm)
   Genes: HMPREF1434_RS04215 or HMPREF1434_RS09750 or WP_001976888.1

89. 3-hydroxyacyl-[acyl-carrier-protein] dehydratase (n-C14:0), EC 4.2.1.59
   (R)-3-Hydroxytetradecanoyl-[acyl-carrier protein] -> H2O + trans-Tetradec-2-enoyl-[acyl-carrier protein]  (cytoplasm)

90. enoyl-[acyl-carrier-protein] reductase (NADH) (n-C14:0), EC 1.3.1.9
   H+ + NADH + trans-Tetradec-2-enoyl-[acyl-carrier protein] -> Myristoyl-ACP (n-C14:0ACP) + NAD+  (cytoplasm)
   Genes: HMPREF1434_RS09045

91. 3-oxoacyl-[acyl-carrier-protein] synthase (n-C16:0), EC 2.3.1.41
   H+ + Malonyl-[acyl-carrier protein] + Myristoyl-ACP (n-C14:0ACP) -> 3-Oxohexadecanoyl-[acyl-carrier protein] + acyl carrier protein + CO2  (cytoplasm)
   Genes: HMPREF1434_RS04225 and HMPREF1434_RS09080

92. 3-oxoacyl-[acyl-carrier-protein] reductase (n-C16:0), EC 1.1.1.100
   3-Oxohexadecanoyl-[acyl-carrier protein] + H+ + NADPH <-> R-3-hydroxypalmitoyl-[acyl-carrier protein] + NADP+  (cytoplasm)
   Genes: HMPREF1434_RS04215 or HMPREF1434_RS09750 or WP_001976888.1

93. 3-hydroxyacyl-[acyl-carrier-protein] dehydratase (n-C16:0), EC 4.2.1.59
   R-3-hydroxypalmitoyl-[acyl-carrier protein] -> H2O + trans-Hexadec-2-enoyl-[acyl-carrier protein]  (cytoplasm)

94. enoyl-[acyl-carrier-protein] reductase (NADH) (n-C16:0), EC 1.3.1.9
   H+ + NADH + trans-Hexadec-2-enoyl-[acyl-carrier protein] -> NAD+ + Palmitoyl-ACP (n-C16:0ACP)  (cytoplasm)
   Genes: HMPREF1434_RS09045

95. 3-oxoacyl-[acyl-carrier-protein] synthase (n-C18:0), EC 2.3.1.41
   H+ + Malonyl-[acyl-carrier protein] + Palmitoyl-ACP (n-C16:0ACP) -> 3-Oxooctadecanoyl-[acyl-carrier protein] + acyl carrier protein + CO2  (cytoplasm)
   Genes: HMPREF1434_RS09080 and HMPREF1434_RS04225

96. 3-oxoacyl-[acyl-carrier-protein] reductase (n-C18:0), EC 1.1.1.100
   3-Oxooctadecanoyl-[acyl-carrier protein] + H+ + NADPH <-> (R)-3-Hydroxyoctadecanoyl-[acyl-carrier protein] + NADP+  (cytoplasm)
   Genes: HMPREF1434_RS04215 or HMPREF1434_RS09750

97. 3-hydroxyacyl-[acyl-carrier-protein] dehydratase (n-C18:0), EC 4.2.1.59
   (R)-3-Hydroxyoctadecanoyl-[acyl-carrier protein] -> H2O + trans-octadec-2-enoyl-[acyl-carrier protein]  (cytoplasm)

98. enoyl-[acyl-carrier-protein] reductase (NADH) (n-C18:0), EC 1.3.1.9
   H+ + NADH + trans-octadec-2-enoyl-[acyl-carrier protein] -> NAD+ + Octadecanoyl-ACP (n-C18:0ACP)  (cytoplasm)
   Genes: HMPREF1434_RS09045

99. Fatty Acid Synthase Polyunsaturated Fatty Acid Biosynthesis, EC 2.3.1.85
   3-Oxostearoyl-ACP + H+ + NADPH -> 3-Hydroxystearoyl-ACP + NADP+  (cytoplasm)
   Genes: WP_001976888.1

Genes: HMPREF1434_RS04215, HMPREF1434_RS09750, WP_001976888.1, HMPREF1434_RS04225, HMPREF1434_RS09080, HMPREF1434_RS09045

Subsystem: Fatty acid synthesis